Path2Models BMID000000141684: Lysine degradation
Organism: Agrobacterium vitis (strain S4 / ATCC BAA-846)
15 reactions and 25 genes.
The model assigns no subsystems; reactions are grouped by the KEGG pathway of their KEGG reaction, so a group may be only a fragment of its pathway. Arrows are two-way because the pipeline did not curate directions.

1. (S)-3-Hydroxybutanoyl-CoA hydro-lyase (MNXR1863_i), EC 4.2.1.-, 4.2.1.116, 4.2.1.17, 4.2.1.55
   H2O + crotonoyl-CoA(4-) <-> (S)-3-hydroxybutanoyl-CoA(4-)  (intracellular)
   Genes: Avi_0597 or MetaCyc_GH2Y_4925_MONOMER or MetaCyc_GH2Y_472_MONOMER or MetaCyc_GH2Y_756_MONOMER or MetaCyc_GH2Y_1908_MONOMER

2. (S)-3-Hydroxybutanoyl-CoA:NAD+ oxidoreductase (MNXR2899_i), EC 1.1.1.157, 1.1.1.211, 1.1.1.35
   H(+) + NADH(2-) + acetoacetyl-CoA(4-) <-> (S)-3-hydroxybutanoyl-CoA(4-) + NAD(+)  (intracellular)
   Genes: Avi_0597 or Avi_4015

3. 4-Trimethylammoniobutanal:NAD+ 1-oxidoreductase (MNXR6959_i), EC 1.2.1.3, 1.2.1.47
   H2O + NAD(+) + 4-trimethylammoniobutanal <-> 2 H(+) + NADH(2-) + 4-(trimethylammonio)butanoate  (intracellular)
   Genes: Avi_3181 or Avi_3559 or Avi_5334 or Avi_5673 or Avi_5719 or Avi_6088 or Avi_8188

4. 4-Trimethylammoniobutanoate,2-oxoglutarate:oxygen oxidoreductase (3-hydroxylating) (MNXR33463_i), EC 1.14.11.1
   CO(2) + succinate(2-) + carnitine <-> 2-oxoglutarate + dioxygen + 4-(trimethylammonio)butanoate  (intracellular)
   Genes: Avi_3411

5. L-lysine,NADPH:oxygen oxidoreductase (6-hydroxylating) (MNXR6565_i), EC 1.14.13.59
   H2O + N(6)-hydroxy-L-lysine zwitterion + NADP(+) <-> dioxygen + NADPH + L-lysinium(1+)  (intracellular)
   Genes: Avi_5731

6. L-Lysine 2,3-aminomutase (MNXR3345_i), EC 5.4.3.2
   L-lysinium(1+) <-> (3S)-3,6-diammoniohexanoate  (intracellular)
   Genes: Avi_6024 or MetaCyc_GH2Y_4161_MONOMER

7. (3S)-3,6-Diaminohexanoate 5,6-aminomutase (MNXR6765_i), EC 5.4.3.3
   (3S)-3,6-diammoniohexanoate <-> (3S,5S)-3,5-diammoniohexanoate  (intracellular)

8. L-erythro-3,5-diaminohexanoate:NAD+ oxidoreductase (deaminating) (MNXR7279_i), EC 1.4.1.11, 1.4.1.-
   H(+) + NADH(2-) + NH4(+) + (5S)-5-amino-3-oxohexanoic acid zwitterion <-> (3S,5S)-3,5-diammoniohexanoate + H2O + NAD(+)  (intracellular)

9. Butanoyl-CoA:(acceptor) 2,3-oxidoreductase (MNXR410_i), EC 1.3.1.44, 1.3.8.1, 1.3.99.2
   H(+) + NADH(2-) + crotonoyl-CoA(4-) <-> butanoyl-CoA + NAD(+)  (intracellular)
   Genes: Avi_6022

10. Acetyl-CoA:acetyl-CoA C-acetyltransferase (MNXR341_i), EC 2.3.1.16, 2.3.1.9
   CoA + acetoacetyl-CoA(4-) <-> 2 acetyl-CoA(4-)  (intracellular)
   Genes: Avi_0598 or Avi_4344 or Avi_7411

11. D-Lysine:2-oxocarboxylate aminotransferase (MNXR15177_i), EC 2.6.1.21
   a 2-oxocarboxylate + D-lysinium(1+) <-> a D-amino acid + 6-amino-2-oxohexanoic acid zwitterion  (intracellular)
   Genes: Avi_5914

12. 2-Oxoadipate:lipoamde 2-oxidoreductase(decarboxylating and acceptor-succinylating) (MNXR48472_i), EC 1.2.4.2
   2 H(+) + 2-oxoadipate(2-) + Enzyme N6-(lipoyl)lysine <-> CO(2) + [Dihydrolipoyllysine-residue succinyltransferase] S-glutaryldihydrolipoyllysine  (intracellular)
   Genes: Avi_4122

13. Glutaryl-CoA:dihydrolipoamide S-succinyltransferase (MNXR15077_i), EC 2.3.1.61
   dihydrolipoylprotein + glutaryl-CoA(5-) <-> CoA + [Dihydrolipoyllysine-residue succinyltransferase] S-glutaryldihydrolipoyllysine  (intracellular)
   Genes: Avi_4121

14. Glutaryl-CoA:(acceptor) 2,3-oxidoreductase (decarboxylating) (MNXR58248_i), EC 1.3.8.6, 1.3.99.7
   CO(2) + crotonoyl-CoA(4-) + a reduced electron-transfer flavoprotein <-> Electron-transferring flavoprotein + glutaryl-CoA(5-)  (intracellular)
   Genes: Avi_5908

15. L-3-Aminobutyryl-CoA ammonia-lyase (MNXR8615_i), EC 4.3.1.14
   NH4(+) + crotonoyl-CoA(4-) <-> L-3-aminobutanoyl-CoA(3-)  (intracellular)